Galactose metabolism in Gardnerella vaginalis
Subsystem of 2702.528 (emmamglass/bacterialvaginosis_interactions), a genome-scale metabolic model of Gardnerella vaginalis. It holds 17 reactions and 17 genes.
The model file names no subsystems; reactions are grouped by the subsystem or pathway that their identifiers have in BiGG, VMH, KEGG or MetaCyc, so a group may be only a fragment of its pathway.
Identifiers like cac:CA_C2964 are KEGG genes, often of other species, which seem to stand in for this genome's matching genes.

reaction | equation | compartment | EC | gene rule | PMID
rxn15459_c: Protein-N(pai)-phosphohistidine:sugar N(pai)-phosphotransferase | beta-Lactose + Protein N-pros-phosphohistidine <-> Lactose-6-phosphate + Protein histidine | cytosol | 2.7.1.69 | cac:CA_C2964 or scv:A4G25_04595 or lga:LGAS_0343 | -
rxn06934_c: Protein-N(pai)-phosphohistidine:sugar N(pai)-phosphotransferase | Dulcose + Protein N-pros-phosphohistidine <-> Galactitol 1-phosphate + Protein histidine | cytosol | 2.7.1.69 | lpw:LpgJCM5343_17580 | -
rxn35560_c: Lactose galactohydrolase | H2O + beta-Lactose <-> beta D-Galactose + ALPHA-D-GLUCOSE | cytosol | 3.2.1.108 | lrt:LRI_1651 or lru:HMPREF0538_21494 or tsc:TSC_c19250 or lrs:PX52LOC_03356 | -
rxn33488_c: Sucrose Alpha-Glucohydrolase | Sucrose + H2O <-> D-Fructose + ALPHA-D-GLUCOSE | cytosol | 3.2.1.10, 3.2.1.20, 3.2.1.26 | ane:AN27039_2097 | -
rxn15139_c: Melibiose Galactohydrolase | Melibiose + H2O <-> alpha-D-Galactose + ALPHA-D-GLUCOSE | cytosol | 3.2.1.22 | lor:AYI71_00880 | -
rxn38342_c: R06070 | Melitose + H2O <-> Sucrose + alpha-D-Galactose | cytosol | 3.2.1.-, 3.2.1.22 | lor:AYI71_00880 | -
rxn38341_c: R03634 | Stachyose + H2O <-> Melitose + alpha-D-Galactose | cytosol | 3.2.1.22 | lor:AYI71_00880 | -
rxn02173_c: D-Galactonate hydro-lyase | D-Galactonate -> 2-Dehydro-3-deoxy-D-galactonate + H2O | cytosol | 4.2.1.6 | lali:LA20249_09310 or lpw:LpgJCM5343_10070 | -
rxn38829_c: 4-epimerase | UDP-glucose <-> UDP-galactose | cytosol | 5.1.3.2 | lru:HMPREF0538_21547 or mmac:MSMAC_0175 | -
rxn00358_c: UDP-D-galactopyranose furanomutase | UDP-galactose <-> UDP-D-galacto-1,4-furanose | cytosol | 5.4.99.9 | lru:HMPREF0538_20380 | -
rxn00701_c: UDPglucose:alpha-D-galactose-1-phosphate uridylyltransferase | D-Galactose 1-phosphate + UDP-glucose <-> UDP-galactose + Glucose-1-phosphate | cytosol | 2.7.7.12 | lor:AYI71_02805 | -
rxn34778_c: Manninotriose Galactohydrolase | Manninotriose + H2O <-> Galactose + Melibiose | cytosol | 3.2.1.22 | lor:AYI71_00880 | -
rxn34772_c: Galactosylglycerol Galactohydrolase | Galactosylglycerol + H2O <-> Glycerol + Galactose | cytosol | 3.2.1.22 | lor:AYI71_00880 | -
rxn34777_c: Melibiitol Galactohydrolase | Melibiitol + H2O <-> Galactose + Sorbitol | cytosol | 3.2.1.22 | lor:AYI71_00880 | -
rxn34769_c: Epimelibiose Galactohydrolase | Epimelibiose + H2O <-> D-Mannose + Galactose | cytosol | 3.2.1.22 | lor:AYI71_00880 | -
rxn34779_c: 3-O-Alpha-D-Galactosyl-1D-Myo-Inositol Galactohydrolase | Galactinol + H2O <-> Galactose + L-Inositol | cytosol | 3.2.1.22 | lor:AYI71_00880 | -
rxn34770_c: ATP:D-galactose 1-phosphotransferase | ATP + Galactose <-> ADP + H+ + D-Galactose 1-phosphate | cytosol | 2.7.1.6 | lrr:N134_09415 | -